yHMPu5000034710_Kluyveromyces_dobzhanskii (Yeast-Species-GEMs, models): Phosphonate and phosphinate metabolism
Organism: The Consensus Genome-Scale Metabolic Model of Yeast
18 reactions and 4 genes.

1. choline phosphate cytididyltransferase, EC 2.7.7.15
   choline phosphate + CTP + H+ => CDP-choline + diphosphate  (cytoplasm)
   Genes: PCT1

2. phosphoethanolamine cytidyltransferase, EC 2.7.7.14
   CTP + H+ + O-phosphoethanolamine => CDP-ethanolamine + diphosphate  (cytoplasm)
   Genes: ECT1

3. ethanolaminephosphotransferase (1-16:0, 2-16:1), ER membrane, EC 2.7.8.1, 2.7.8.2
   diglyceride (1-16:0, 2-16:1) + CDP-ethanolamine => H+ + CMP + phosphatidylethanolamine (1-16:0, 2-16:1)  (endoplasmic reticulum membrane)
   Genes: EPT1

4. ethanolaminephosphotransferase (1-16:1, 2-16:1), ER membrane, EC 2.7.8.1, 2.7.8.2
   diglyceride (1-16:1, 2-16:1) + CDP-ethanolamine => H+ + CMP + phosphatidylethanolamine (1-16:1, 2-16:1)  (endoplasmic reticulum membrane)
   Genes: EPT1

5. ethanolaminephosphotransferase (1-18:0, 2-16:1), ER membrane, EC 2.7.8.1, 2.7.8.2
   diglyceride (1-18:0, 2-16:1) + CDP-ethanolamine => H+ + CMP + phosphatidylethanolamine (1-18:0, 2-16:1)  (endoplasmic reticulum membrane)
   Genes: EPT1

6. ethanolaminephosphotransferase (1-18:1, 2-16:1), ER membrane, EC 2.7.8.1, 2.7.8.2
   diglyceride (1-18:1, 2-16:1) + CDP-ethanolamine => H+ + CMP + phosphatidylethanolamine (1-18:1, 2-16:1)  (endoplasmic reticulum membrane)
   Genes: EPT1

7. ethanolaminephosphotransferase (1-16:0, 2-18:1), ER membrane, EC 2.7.8.1, 2.7.8.2
   diglyceride (1-16:0, 2-18:1) + CDP-ethanolamine => H+ + CMP + phosphatidylethanolamine (1-16:0, 2-18:1)  (endoplasmic reticulum membrane)
   Genes: EPT1

8. ethanolaminephosphotransferase (1-16:1, 2-18:1), ER membrane, EC 2.7.8.1, 2.7.8.2
   diglyceride (1-16:1, 2-18:1) + CDP-ethanolamine => H+ + CMP + phosphatidylethanolamine (1-16:1, 2-18:1)  (endoplasmic reticulum membrane)
   Genes: EPT1

9. ethanolaminephosphotransferase (1-18:0, 2-18:1), ER membrane, EC 2.7.8.1, 2.7.8.2
   diglyceride (1-18:0, 2-18:1) + CDP-ethanolamine => H+ + CMP + phosphatidylethanolamine (1-18:0, 2-18:1)  (endoplasmic reticulum membrane)
   Genes: EPT1

10. ethanolaminephosphotransferase (1-18:1, 2-18:1), ER membrane, EC 2.7.8.1, 2.7.8.2
   diglyceride (1-18:1, 2-18:1) + CDP-ethanolamine => H+ + CMP + phosphatidylethanolamine (1-18:1, 2-18:1)  (endoplasmic reticulum membrane)
   Genes: EPT1

11. cholinephosphotransferase (1-16:0, 2-16:1), ER membrane, EC 2.7.8.1, 2.7.8.2
   diglyceride (1-16:0, 2-16:1) + CDP-choline => H+ + CMP + phosphatidylcholine (1-16:0, 2-16:1)  (endoplasmic reticulum membrane)
   Genes: EPT1 or CPT1

12. cholinephosphotransferase (1-16:1, 2-16:1), ER membrane, EC 2.7.8.1, 2.7.8.2
   diglyceride (1-16:1, 2-16:1) + CDP-choline => H+ + CMP + phosphatidylcholine (1-16:1, 2-16:1)  (endoplasmic reticulum membrane)
   Genes: EPT1 or CPT1

13. cholinephosphotransferase (1-18:0, 2-16:1), ER membrane, EC 2.7.8.1, 2.7.8.2
   diglyceride (1-18:0, 2-16:1) + CDP-choline => H+ + CMP + phosphatidylcholine (1-18:0, 2-16:1)  (endoplasmic reticulum membrane)
   Genes: EPT1 or CPT1

14. cholinephosphotransferase (1-18:1, 2-16:1), ER membrane, EC 2.7.8.1, 2.7.8.2
   diglyceride (1-18:1, 2-16:1) + CDP-choline => H+ + CMP + phosphatidylcholine (1-18:1, 2-16:1)  (endoplasmic reticulum membrane)
   Genes: EPT1 or CPT1

15. cholinephosphotransferase (1-16:0, 2-18:1), ER membrane, EC 2.7.8.1, 2.7.8.2
   diglyceride (1-16:0, 2-18:1) + CDP-choline => H+ + CMP + phosphatidylcholine (1-16:0, 2-18:1)  (endoplasmic reticulum membrane)
   Genes: EPT1 or CPT1

16. cholinephosphotransferase (1-16:1, 2-18:1), ER membrane, EC 2.7.8.1, 2.7.8.2
   diglyceride (1-16:1, 2-18:1) + CDP-choline => H+ + CMP + phosphatidylcholine (1-16:1, 2-18:1)  (endoplasmic reticulum membrane)
   Genes: EPT1 or CPT1

17. cholinephosphotransferase (1-18:0, 2-18:1), ER membrane, EC 2.7.8.1, 2.7.8.2
   diglyceride (1-18:0, 2-18:1) + CDP-choline => H+ + CMP + phosphatidylcholine (1-18:0, 2-18:1)  (endoplasmic reticulum membrane)
   Genes: EPT1 or CPT1

18. cholinephosphotransferase (1-18:1, 2-18:1), ER membrane, EC 2.7.8.1, 2.7.8.2
   diglyceride (1-18:1, 2-18:1) + CDP-choline => H+ + CMP + phosphatidylcholine (1-18:1, 2-18:1)  (endoplasmic reticulum membrane)
   Genes: EPT1 or CPT1

Genes: PCT1, ECT1, EPT1, CPT1